One subsystem of ZS_bin_11_pep (JianfengLiu1/Biohydrogen_GEMs_iMeta), a genome-scale metabolic model of an organism or community that the file does not name: 57 reactions and 42 genes.
The model file names no subsystems; reactions are grouped by the subsystem or pathway that their identifiers have in BiGG, VMH, KEGG or MetaCyc, so a group may be only a fragment of its pathway.

1. N-Acetyl-D-glucosamine transport via PEP:Pyr PTS
   N-Acetyl-D-glucosamine [extracellular space] + Phosphoenolpyruvate [cytosol] -> N-Acetyl-D-glucosamine 6-phosphate [cytosol] + Pyruvate [cytosol]
   MetaNetX MNXR95253

2. Galactose transport via PTS
   D-Galactose [extracellular space] + Phosphoenolpyruvate [cytosol] <-> D-Galactose 6-phosphate [cytosol] + Pyruvate [cytosol]

3. L-alanine transport via ABC system
   L-Alanine [extracellular space] + ATP [cytosol] + H2O [cytosol] -> ADP [cytosol] + L-Alanine [cytosol] + H+ [cytosol] + Phosphate [cytosol]
   Genes: ZS_bin_11_GM000166 and ZS_bin_11_GM000167 and ZS_bin_11_GM000915 and ZS_bin_11_GM000916
   MetaNetX MNXR95703

4. Calcium efflux  via ABC system, EC 3.6.3.8
   ATP [cytosol] + Calcium [cytosol] + H2O [cytosol] -> ADP [cytosol] + Calcium [extracellular space] + H+ [cytosol] + Phosphate [cytosol]
   Genes: ZS_bin_11_GM001054
   Rhea 18105, 18106; MetaNetX MNXR96435

5. Cadmium transport out via ABC system, EC 3.6.3.3, 3.6.3.46
   ATP [cytosol] + Cadmium [cytosol] + H2O [cytosol] -> ADP [cytosol] + Cadmium [extracellular space] + H+ [cytosol] + Phosphate [cytosol]
   Genes: ZS_bin_11_GM000466
   Rhea 12132, 12133; MetaNetX MNXR96495

6. Cadminum transport out via antiport
   Cadmium [cytosol] + H+ [extracellular space] + Potassium [extracellular space] -> Cadmium [extracellular space] + H+ [cytosol] + Potassium [cytosol]
   Genes: ZS_bin_11_GM001259
   MetaNetX MNXR96498

7. Cellobiose transport via ATP transporter
   ATP [cytosol] + Cellobiose [extracellular space] + H2O [cytosol] -> ADP [cytosol] + Cellobiose [cytosol] + H+ [cytosol] + Phosphate [cytosol]
   Genes: (ZS_bin_11_GM000710 and ZS_bin_11_GM000712) or (ZS_bin_11_GM000711 and ZS_bin_11_GM000712)
   MetaNetX MNXR96587

8. Choline transport via ABC system
   ATP [cytosol] + Choline [extracellular space] + H2O [cytosol] -> ADP [cytosol] + Choline [cytosol] + H+ [cytosol] + Phosphate [cytosol]
   Genes: ZS_bin_11_GM000830 or (ZS_bin_11_GM000830 and ZS_bin_11_GM000831)
   Rhea 38715, 38716; MetaNetX MNXR96691

9. CMP transport inout via proton symport
   CMP [extracellular space] + H+ [extracellular space] -> CMP [cytosol] + H+ [cytosol]
   MetaNetX MNXR96805

10. Dipeptide transport via ABC system  ala asp
   Ala L asp L [extracellular space] + ATP [cytosol] + H2O [cytosol] -> ADP [cytosol] + Ala L asp L [cytosol] + H+ [cytosol] + Phosphate [cytosol]
   Genes: ZS_bin_11_GM000712 and ZS_bin_11_GM000713
   Rhea 37263, 37264; MetaNetX MNXR97467

11. Dipeptide transport via ABC system  gly glu
   ATP [cytosol] + Gly glu L [extracellular space] + H2O [cytosol] -> ADP [cytosol] + Gly glu L [cytosol] + H+ [cytosol] + Phosphate [cytosol]
   Genes: ZS_bin_11_GM000712 and ZS_bin_11_GM000713
   MetaNetX MNXR97468

12. Dipeptide transport via ABC system  met ala
   ATP [cytosol] + H2O [cytosol] + Met L ala L C8H16N2O3S [extracellular space] -> ADP [cytosol] + H+ [cytosol] + Met L ala L C8H16N2O3S [cytosol] + Phosphate [cytosol]
   Genes: ZS_bin_11_GM000712 and ZS_bin_11_GM000713
   MetaNetX MNXR97470

13. Dipeptide transport via ABC system  gly asp
   ATP [cytosol] + Gly asp L [extracellular space] + H2O [cytosol] -> ADP [cytosol] + Gly asp L [cytosol] + H+ [cytosol] + Phosphate [cytosol]
   Genes: ZS_bin_11_GM000712 and ZS_bin_11_GM000713
   MetaNetX MNXR142734

14. Dipeptide transport via ABC system  gly pro L
   ATP [cytosol] + Gly pro L C7H12N2O3 [extracellular space] + H2O [cytosol] -> ADP [cytosol] + Gly pro L C7H12N2O3 [cytosol] + H+ [cytosol] + Phosphate [cytosol]
   Genes: ZS_bin_11_GM000712 and ZS_bin_11_GM000713
   MetaNetX MNXR97472

15. Dipeptide transport via ABC system  cgly
   ATP [cytosol] + Cys Gly [extracellular space] + H2O [cytosol] -> ADP [cytosol] + Cys Gly [cytosol] + H+ [cytosol] + Phosphate [cytosol]
   Genes: ZS_bin_11_GM000712 and ZS_bin_11_GM000713
   MetaNetX MNXR96656

16. Dipeptide transport via ABC system  ala glu
   Ala L glu L [extracellular space] + ATP [cytosol] + H2O [cytosol] -> ADP [cytosol] + Ala L glu L [cytosol] + H+ [cytosol] + Phosphate [cytosol]
   Genes: ZS_bin_11_GM000712 and ZS_bin_11_GM000713
   MetaNetX MNXR97474

17. Dipeptide transport via ABC system  gly asn
   ATP [cytosol] + Gly asn L [extracellular space] + H2O [cytosol] -> ADP [cytosol] + Gly asn L [cytosol] + H+ [cytosol] + Phosphate [cytosol]
   Genes: ZS_bin_11_GM000712 and ZS_bin_11_GM000713
   MetaNetX MNXR97479

18. Iron (II) transport via ABC system
   ATP [cytosol] + Fe2+ [extracellular space] + H2O [cytosol] -> ADP [cytosol] + Fe2+ [cytosol] + H+ [cytosol] + Phosphate [cytosol]
   Genes: ZS_bin_11_GM001141
   MetaNetX MNXR99504

19. Glycerol 3 phosphate transport in via proton symport
   Glycerol 3-phosphate [extracellular space] + H+ [extracellular space] -> Glycerol 3-phosphate [cytosol] + H+ [cytosol]
   Genes: ZS_bin_11_GM001275
   MetaNetX MNXR100309

20. Glycine betaine transport via ABC system
   ATP [cytosol] + Glycine betaine [extracellular space] + H2O [cytosol] -> ADP [cytosol] + Glycine betaine [cytosol] + H+ [cytosol] + Phosphate [cytosol]
   Genes: ZS_bin_11_GM000830 or (ZS_bin_11_GM000830 and ZS_bin_11_GM000831)
   Rhea 32783, 32784; MetaNetX MNXR100314

21. Tripeptide transport
   ATP [cytosol] + Glycine-glycine-glutamine tripeptide [extracellular space] + H2O [cytosol] -> ADP [cytosol] + Glycine-glycine-glutamine tripeptide [cytosol] + H+ [cytosol] + Phosphate [cytosol]

22. GMP transport inout via proton symport
   GMP [extracellular space] + H+ [extracellular space] -> GMP [cytosol] + H+ [cytosol]
   MetaNetX MNXR100385

23. L histidine reversible transport via proton symport
   H+ [extracellular space] + L-Histidine [extracellular space] -> H+ [cytosol] + L-Histidine [cytosol]
   Genes: ZS_bin_11_GM000629
   Rhea 37047, 37048; MetaNetX MNXR100645

24. L-isoleucine transport via ABC system
   ATP [cytosol] + H2O [cytosol] + L-Isoleucine [extracellular space] -> ADP [cytosol] + H+ [cytosol] + L-Isoleucine [cytosol] + Phosphate [cytosol]
   Genes: ZS_bin_11_GM000166 and ZS_bin_11_GM000167 and ZS_bin_11_GM000915 and ZS_bin_11_GM000916
   Rhea 29819, 29820; MetaNetX MNXR100821

25. L isoleucine reversible transport via proton symport
   H+ [extracellular space] + L-Isoleucine [extracellular space] -> H+ [cytosol] + L-Isoleucine [cytosol]
   Genes: ZS_bin_11_GM000138
   MetaNetX MNXR100822

26. L-leucine transport via ABC system
   ATP [cytosol] + H2O [cytosol] + L-Leucine [extracellular space] -> ADP [cytosol] + H+ [cytosol] + L-Leucine [cytosol] + Phosphate [cytosol]
   Genes: ZS_bin_11_GM000166 and ZS_bin_11_GM000167 and ZS_bin_11_GM000915 and ZS_bin_11_GM000916
   Rhea 29807, 29808; MetaNetX MNXR101054

27. L leucine reversible transport via proton symport
   H+ [extracellular space] + L-Leucine [extracellular space] -> H+ [cytosol] + L-Leucine [cytosol]
   Genes: ZS_bin_11_GM000138
   MetaNetX MNXR101055

28. Lipoate transport via proton symport
   H+ [extracellular space] + Lipoate [extracellular space] -> H+ [cytosol] + Lipoate [cytosol]
   Genes: ZS_bin_11_GM000483

29. Malate HNa lactate antiporter
   2 H+ [extracellular space] + L-Lactate [cytosol] + L-Malate [extracellular space] + Sodium [cytosol] -> 2 H+ [cytosol] + L-Lactate [extracellular space] + L-Malate [cytosol] + Sodium [extracellular space]
   Genes: ZS_bin_11_GM000909
   MetaNetX MNXR101369

30. D-methionine transport via ABC system
   ATP [cytosol] + H2O [cytosol] + D-Methionine [extracellular space] -> ADP [cytosol] + H+ [cytosol] + D-Methionine [cytosol] + Phosphate [cytosol]
   Genes: ZS_bin_11_GM000559 or ZS_bin_11_GM001313
   Rhea 29767, 29768; MetaNetX MNXR101472

31. L methionine S oxide transport via ABC system
   ATP [cytosol] + H2O [cytosol] + L Methionine S oxide [extracellular space] -> ADP [cytosol] + H+ [cytosol] + L Methionine S oxide [cytosol] + Phosphate [cytosol]
   Genes: ZS_bin_11_GM001313
   MetaNetX MNXR101482

32. L-methionine transport via ABC system
   ATP [cytosol] + H2O [cytosol] + L-Methionine [extracellular space] -> ADP [cytosol] + H+ [cytosol] + L-Methionine [cytosol] + Phosphate [cytosol]
   Genes: ZS_bin_11_GM001313
   Rhea 29779, 29780; MetaNetX MNXR101489

33. Magnesium transport in/out via permease (no H+)
   Magnesium [cytosol] <-> Magnesium [extracellular space]
   Genes: ZS_bin_11_GM000035 or ZS_bin_11_GM000584 or ZS_bin_11_GM000840 or ZS_bin_11_GM001328
   Rhea 29827, 29828; MetaNetX MNXR101507

34. Molybdate transport via ABC system, EC 3.6.3.29
   ATP [cytosol] + H2O [cytosol] + Molybdate [extracellular space] -> ADP [cytosol] + H+ [cytosol] + Molybdate [cytosol] + Phosphate [cytosol]
   Genes: ZS_bin_11_GM000557 or ZS_bin_11_GM000835 or (ZS_bin_11_GM000833 and ZS_bin_11_GM000834 and ZS_bin_11_GM000835)
   Rhea 22020, 22021; MetaNetX MNXR101689

35. L-proline transport via ABC system
   ATP [cytosol] + H2O [cytosol] + L-Proline [extracellular space] -> ADP [cytosol] + H+ [cytosol] + Phosphate [cytosol] + L-Proline [cytosol]
   Genes: ZS_bin_11_GM000830 and ZS_bin_11_GM000831
   Rhea 29815, 29816; MetaNetX MNXR103210

36. Riboflavin transport in via proton symport
   H+ [extracellular space] + Riboflavin C17H20N4O6 [extracellular space] -> H+ [cytosol] + Riboflavin C17H20N4O6 [cytosol]
   MetaNetX MNXR104030

37. Sulfate transport in via proton symport
   H+ [extracellular space] + Sulfate [extracellular space] -> H+ [cytosol] + Sulfate [cytosol]
   Genes: ZS_bin_11_GM001253
   Rhea 28574, 28575; MetaNetX MNXR104466

38. Sulfate transport via ABC system, EC 3.6.3.25
   ATP [cytosol] + H2O [cytosol] + Sulfate [extracellular space] -> ADP [cytosol] + H+ [cytosol] + Phosphate [cytosol] + Sulfate [cytosol]
   Genes: ZS_bin_11_GM000835
   Rhea 10192, 10193; MetaNetX MNXR104655

39. Taurine transport via ABC system, EC 3.6.3.36
   ATP [cytosol] + H2O [cytosol] + Taurine [extracellular space] -> ADP [cytosol] + H+ [cytosol] + Phosphate [cytosol] + Taurine [cytosol]
   Genes: ZS_bin_11_GM000796 and ZS_bin_11_GM000797
   Rhea 14613, 14614; MetaNetX MNXR104732

40. L tryptophan reversible transport via proton symport
   H+ [extracellular space] + L-Tryptophan [extracellular space] -> H+ [cytosol] + L-Tryptophan [cytosol]
   Rhea 28879, 28880; MetaNetX MNXR104950

41. L-valine transport via ABC system
   ATP [cytosol] + H2O [cytosol] + L-Valine [extracellular space] -> ADP [cytosol] + H+ [cytosol] + Phosphate [cytosol] + L-Valine [cytosol]
   Genes: ZS_bin_11_GM000166 and ZS_bin_11_GM000167 and ZS_bin_11_GM000915 and ZS_bin_11_GM000916
   Rhea 29803, 29804; MetaNetX MNXR105187

42. L valine reversible transport via proton symport
   H+ [extracellular space] + L-Valine [extracellular space] -> H+ [cytosol] + L-Valine [cytosol]
   Genes: ZS_bin_11_GM000138
   MetaNetX MNXR105188

43. Acetoin transport via ABC system
   R Acetoin [extracellular space] + ATP [cytosol] + H2O [cytosol] -> R Acetoin [cytosol] + ADP [cytosol] + H+ [cytosol] + Phosphate [cytosol]
   Genes: ZS_bin_11_GM000266 or ZS_bin_11_GM001226
   MetaNetX MNXR95424

44. Acetoin efflux  via ABC system
   R Acetoin [cytosol] + ATP [cytosol] + H2O [cytosol] -> R Acetoin [extracellular space] + ADP [cytosol] + H+ [cytosol] + Phosphate [cytosol]
   Genes: ZS_bin_11_GM001226
   MetaNetX MNXR95425

45. Cobalt (Co+2) transport via diffusion (extracellular to cytoplasm)
   Co2+ [cytosol] <-> Co2+ [extracellular space]
   Genes: ZS_bin_11_GM000035
   Rhea 28578, 28579; MetaNetX MNXR96821

46. Cobalt transport via ABC system
   ATP [cytosol] + Co2+ [extracellular space] + H2O [cytosol] -> ADP [cytosol] + Co2+ [cytosol] + H+ [cytosol] + Phosphate [cytosol]
   Genes: ZS_bin_11_GM000710 or (ZS_bin_11_GM001200 and ZS_bin_11_GM001201 and ZS_bin_11_GM001202)
   Rhea 32779, 32780; MetaNetX MNXR96862

47. Copper transport via ABC system, EC 3.6.3.4
   ATP [cytosol] + Copper [extracellular space] + H2O [cytosol] -> ADP [cytosol] + Copper [cytosol] + H+ [cytosol] + Phosphate [cytosol]
   Genes: ZS_bin_11_GM000219
   Rhea 10376, 10377; MetaNetX MNXR96952

48. Copper export via ATPase, EC 3.6.3.4
   ATP [cytosol] + Copper [cytosol] + H2O [cytosol] -> ADP [cytosol] + Copper [extracellular space] + H+ [cytosol] + Phosphate [cytosol]
   Genes: ZS_bin_11_GM000192 or ZS_bin_11_GM000466
   Rhea 10376, 10377; MetaNetX MNXR96950

49. Manganese transport via ABC system, EC 3.6.3.35
   ATP [cytosol] + H2O [cytosol] + Manganese [extracellular space] -> ADP [cytosol] + H+ [cytosol] + Manganese [cytosol] + Phosphate [cytosol]
   Genes: ZS_bin_11_GM000502
   Rhea 17365, 17366; MetaNetX MNXR101680

50. Mn2t
   2 H+ [extracellular space] + Manganese [cytosol] -> 2 H+ [cytosol] + Manganese [extracellular space]

51. D-ribose transport via ABC system, EC 3.6.3.17
   ATP [cytosol] + H2O [cytosol] + D-Ribose [extracellular space] -> ADP [cytosol] + H+ [cytosol] + Phosphate [cytosol] + D-Ribose [cytosol]
   Genes: ZS_bin_11_GM000631 or (ZS_bin_11_GM000630 and ZS_bin_11_GM000631)
   Rhea 29903, 29904; MetaNetX MNXR104034

52. D ribose transport out via ABC system
   ATP [cytosol] + H2O [cytosol] + D-Ribose [cytosol] -> ADP [cytosol] + H+ [cytosol] + Phosphate [cytosol] + D-Ribose [extracellular space]
   Genes: ZS_bin_11_GM000630 and ZS_bin_11_GM000631
   Rhea 29903, 29904; MetaNetX MNXR104035

53. Zinc transport out via antiport
   H+ [extracellular space] + Potassium [extracellular space] + Zinc [cytosol] -> H+ [cytosol] + Potassium [cytosol] + Zinc [extracellular space]
   Genes: ZS_bin_11_GM001259
   MetaNetX MNXR105279

54. Zinc transport via ABC system, EC 3.6.3.5
   ATP [cytosol] + H2O [cytosol] + Zinc [extracellular space] -> ADP [cytosol] + H+ [cytosol] + Phosphate [cytosol] + Zinc [cytosol]
   Genes: ZS_bin_11_GM000710
   Rhea 29795, 29796; MetaNetX MNXR105281

Boundary reactions, extracellular space, both ways: Coenzyme A; Chloride.

Boundary reactions, extracellular space, leaves the system: Folate.

Subsystem: Transport